A KEGG organism pathway
Organism: Rhizobium sp. SL42 (Prokaryotes > Bacteria > Alphaproteobacteria > Rhizobium)
Genes are placed on KEGG's reference pathway by orthology. The organism may not use every step.
Only part of this genome's gene assignments is listed here.

[Reactions]
* Ubiquinone + NADH + H+ => Ubiquinol + NAD+. Ubiquinone + NADH + H+ + 4 H+ <=> Ubiquinol + NAD+ + 4 H+ (R11945, EC 7.1.1.2). Catalysed by NADH-quinone oxidoreductase subunit F: nuoF (IM739_10280); NADH-quinone oxidoreductase subunit H: nuoH (IM739_10295); NADH-quinone oxidoreductase subunit I: nuoI (IM739_10300); NADH-quinone oxidoreductase subunit L: nuoL (IM739_10315); NADH-quinone oxidoreductase subunit M: IM739_10320.

[Other genes on the map]
* ccoO (IM739_13300): cytochrome c oxidase cbb3-type subunit II [K00405]
* atpD (IM739_01420): F-type H+/Na+-transporting ATPase subunit beta [K02112; EC 7.1.2.2, 7.2.2.1]
* cyoB (IM739_22160): cytochrome o ubiquinol oxidase subunit I [K02298; EC 7.1.1.3]
* ppk2 (IM739_02470): polyphosphate kinase [K22468; EC 2.7.4.34]

The pathway described above: Oxidative phosphorylation - Rhizobium sp. SL42
KEGG pathway rhiu00190
Class: Metabolism > Energy metabolism

[Modules complete in this genome]
* Cytochrome c oxidase, cbb3-type (M00156)
* NADH:quinone oxidoreductase, prokaryotes (M00144)
* F-type ATPase, prokaryotes and chloroplasts (M00157)
